Exchange and demand reactions in an organism or community that the file does not name
Subsystem of Bordetella_SEED_model (BioSystemsUM/merlinv4_paper), a genome-scale metabolic model of an organism or community that the file does not name. It holds 66 reactions.

Boundary reactions, extracellular_0, both ways: H+; Fumarate; Urea; Succinate; L-methionine R-oxide; Pb; PPi; Salicin; Cd2+; Cbl; GLUM; D-Fructose; Glycerol-3-phosphate; H2O; L-Glutamate; Na+; Cu2+; D-Mannitol; Maltose; L-Methionine; Zn2+; Sucrose; Dulcose; Spermidine; D-Methionine; N-Acetyl-D-glucosamine; Ursin; Putrescine; Sorbitol; Mg; K+; D-Mannose; Phosphate; Sulfate; fe3; L-Methionine S-oxide; Hg2+; D-Glucose; TRHL; HYXN; H2S2O3; BIOT; O2; Choline; L-Glutamine; L-Lysine; CO2; L-Phenylalanine; Adenosine; Co2+; GTP; Ca2+; Heme; ocdca; Riboflavin; Cytidine; Thiamine phosphate; Cl-; Mn2+; L-Isoleucine; Menaquinone 7; Gly-Tyr; Folate; NADP.

Boundary reactions, cytosol_0, both ways: S-Adenosyl-4-methylthio-2-oxobutanoate; Biomass.